Path2Models BMID000000142043: One carbon pool by folate
Organism: Chlamydophila pneumoniae AR39
22 reactions and 8 genes.
The model assigns no subsystems; reactions are grouped by the KEGG pathway of their KEGG reaction, so a group may be only a fragment of its pathway. Arrows are two-way because the pipeline did not curate directions.

- (6R)-5,10-methylenetetrahydrofolate + H2O + glycine <=> L-serine + (6S)-5,6,7,8-tetrahydrofolate in the intracellular. 5,10-Methylenetetrahydrofolate:glycine hydroxymethyltransferase (EC 2.1.2.1), encoded by CP0232 or MetaCyc_GI7B_245_MONOMER. KEGG R00945.
- H(+) + NADH(2-) + dihydrofolate(2-) <=> (6S)-5,6,7,8-tetrahydrofolate + NAD(+) in the intracellular. 5,6,7,8-tetrahydrofolate:NAD+ oxidoreductase (EC 1.5.1.3), encoded by CP1113. KEGG R00936.
- H(+) + NADH(2-) + folate <=> dihydrofolate(2-) + NAD(+) in the intracellular. dihydrofolate:NAD+ oxidoreductase (EC 1.5.1.3), encoded by CP1113. KEGG R02235.
- H(+) + dihydrofolate(2-) + NADPH <=> NADP(+) + (6S)-5,6,7,8-tetrahydrofolate in the intracellular. 5,6,7,8-tetrahydrofolate:NADP+ oxidoreductase (EC 1.5.1.3), encoded by CP1113 or MetaCyc_GI7B_1150_MONOMER. KEGG R00939.
- H(+) + NADPH + folate <=> dihydrofolate(2-) + NADP(+) in the intracellular. dihydrofolate:NADP+ oxidoreductase (EC 1.5.1.3), encoded by CP1113. KEGG R02236.
- (6R)-5,10-methylenetetrahydrofolate + dUMP <=> dTMP + dihydrofolate(2-) in the intracellular. 5,10-Methylenetetrahydrofolate:dUMP C-methyltransferase (EC 2.1.1.45), no gene assigned. KEGG R02101.
- (6R)-5,10-methylenetetrahydrofolate + NADP(+) <=> (6R)-5,10-methenyltetrahydrofolate + NADPH in the intracellular. 5,10-methylenetetrahydrofolate:NADP+ oxidoreductase (EC 1.5.1.5), encoded by CP0423 or MetaCyc_GI7B_438_MONOMER. KEGG R01220.
- H2O + (6R)-5,10-methenyltetrahydrofolate <=> H(+) + 10-formyltetrahydrofolate(2-) in the intracellular. 5,10-Methenyltetrahydrofolate 5-hydrolase (decyclizing) (EC 3.5.4.9, 6.3.4.3), encoded by CP0423 or MetaCyc_GI7B_438_MONOMER. KEGG R01655.
- (6S)-5,6,7,8-tetrahydrofolate + N-formylmethionyl-tRNA(fMet) <=> 10-formyltetrahydrofolate(2-) + Met-tRNA(Met) in the intracellular. 10-Formyltetrahydrofolate:L-methionyl-tRNA N-formyltransferase (EC 2.1.2.9), encoded by CP0098. KEGG R03940.
- H2O + 10-formyltetrahydrofolate(2-) <=> H(+) + formate + (6S)-5,6,7,8-tetrahydrofolate in the intracellular. 10-Formyltetrahydrofolate amidohydrolase (EC 3.5.1.10), no gene assigned. KEGG R00944.
- ATP + formate + (6S)-5,6,7,8-tetrahydrofolate <=> 10-formyltetrahydrofolate(2-) + ADP + phosphate in the intracellular. Formate:tetrahydrofolate ligase (ADP-forming) (EC 3.5.4.9, 6.3.4.3), no gene assigned. KEGG R00943.
- H(+) + N(2)-formyl-N(1)-(5-phospho-D-ribosyl)glycinamide(2-) + (6S)-5,6,7,8-tetrahydrofolate <=> 10-formyltetrahydrofolate(2-) + N(1)-(5-phospho-D-ribosyl)glycinamide(1-) in the intracellular. 10-Formyltetrahydrofolate:5'-phosphoribosylglycinamide formyltransferase (EC 2.1.2.2), no gene assigned. KEGG R04325.
- 2 H(+) + 2 NADH(2-) + folate <=> (6S)-5,6,7,8-tetrahydrofolate + 2 NAD(+) in the intracellular. 5,6,7,8-tetrahydrofolate:NAD+ oxidoreductase (EC 1.5.1.3), encoded by CP1113. KEGG R00937.
- (6R)-5,10-methylenetetrahydrofolate + NAD(+) <=> NADH(2-) + (6R)-5,10-methenyltetrahydrofolate in the intracellular. 5,10-methylenetetrahydrofolate:NAD+ oxidoreductase (EC 1.5.1.15, 1.5.1.5), encoded by CP0423. KEGG R01218.
- H(+) + ATP + 5-Formyltetrahydrofolate <=> H(+) + (6R)-5,10-methenyltetrahydrofolate + ADP + phosphate in the intracellular. 5-Formyltetrahydrofolate cyclo-ligase (ADP-forming) (EC 6.3.3.2), encoded by CP1109. KEGG R02301.
- H(+) + NADH(2-) + (6R)-5,10-methylenetetrahydrofolate <=> 5-methyltetrahydrofolate(2-) + NAD(+) in the intracellular. 5-methyltetrahydrofolate:NAD+ oxidoreductase (EC 1.5.1.20), no gene assigned. KEGG R07168.
- H(+) + 5-methyltetrahydrofolate(2-) + dimethyl sulfide <=> trimethylsulfonium + (6S)-5,6,7,8-tetrahydrofolate in the intracellular. Trimethylsulfonium:tetrahydrofolate N-methyltransferase (EC 2.1.1.19), no gene assigned. KEGG R02573.
- 2 H(+) + 2 NADPH + folate <=> 2 NADP(+) + (6S)-5,6,7,8-tetrahydrofolate in the intracellular. 5,6,7,8-tetrahydrofolate:NADP+ oxidoreductase (EC 1.5.1.3), encoded by CP1113. KEGG R00940.
- D-alanine zwitterion + (6R)-5,10-methylenetetrahydrofolate + H2O <=> 2-methylserine zwitterion + (6S)-5,6,7,8-tetrahydrofolate in the intracellular. 5,10-Methylenetetrahydrofolate:D-alanine 2-hydroxymethyltransferase (EC 2.1.2.7), encoded by CP0232. KEGG R01225.
- NH4(+) + dihydrolipoylprotein + (6R)-5,10-methylenetetrahydrofolate <=> (6S)-5,6,7,8-tetrahydrofolate + S(8)-aminomethyldihydrolipoylprotein in the intracellular. S-aminomethyldihydrolipoylprotein:(6S)-tetrahydrofolate aminomethyltransferase (ammonia-forming) (EC 2.1.2.10), encoded by CP0232. KEGG R04125.
- L-methionine zwitterion + (6S)-5,6,7,8-tetrahydrofolate <=> homocysteine zwitterion + 5-methyltetrahydrofolate(2-) in the intracellular. 5-Methyltetrahydrofolate:L-homocysteine S-methyltransferase (EC 2.1.1.13, 2.1.1.14), no gene assigned. KEGG R00946.
- 2 H(+) + 2 reduced ferredoxin + (6R)-5,10-methylenetetrahydrofolate <=> 2 oxidized ferredoxin + 5-methyltetrahydrofolate(2-) in the intracellular. 5-methyltetrahydrofolate:ferredoxin oxidoreductase (EC 1.5.7.1), no gene assigned. KEGG R01217.

Genes: CP0232, MetaCyc_GI7B_245_MONOMER, CP1113, MetaCyc_GI7B_1150_MONOMER, CP0423, MetaCyc_GI7B_438_MONOMER, CP1109, CP0098